Cardiolipin Biosynthesis CL(18:0/22:6(4Z,7Z,10Z,13Z,16Z,19Z)/22:5(7Z,10Z,13Z,16Z,19Z)/18:2(9Z,12Z)) (SMP0213779)

Organism: Homo sapiens
Category: Metabolite Pathway / Metabolic

Description
Cardiolipin (CL) is an important component of the inner mitochondrial membrane where it constitutes about 20% of the total lipid composition. It is essential for the optimal function of numerous enzymes that are involved in mitochondrial energy metabolism (Wikipedia). Cardiolipin biosynthesis occurs mainly in the mitochondria, but there also exists an alternative synthesis route for CDP-diacylglycerol that takes place in the endoplasmic reticulum. This second route may supplement this pathway. All membrane-localized enzymes are coloured dark green in the image. First, dihydroxyacetone phosphate (or glycerone phosphate) from glycolysis is used by the cytosolic enzyme glycerol-3-phosphate dehydrogenase [NAD(+)] to synthesize sn-glycerol 3-phosphate. Second, the mitochondrial outer membrane enzyme glycerol-3-phosphate acyltransferase esterifies an acyl-group to the sn-1 position of sn-glycerol 3-phosphate to form 1-acyl-sn-glycerol 3-phosphate (lysophosphatidic acid or LPA). Third, the enzyme 1-acyl-sn-glycerol-3-phosphate acyltransferase converts LPA into phosphatidic acid (PA or 1,2-diacyl-sn-glycerol 3-phosphate) by esterifying an acyl-group to the sn-2 position of the glycerol backbone. PA is then transferred to the inner mitochondrial membrane to continue cardiolipin synthesis. Fourth, magnesium-dependent phosphatidate cytidylyltransferase catalyzes the conversion of PA into CDP-diacylglycerol. Fifth, CDP-diacylglycerol--glycerol-3-phosphate 3-phosphatidyltransferase synthesizes phosphatidylglycerophosphate (PGP). Sixth, phosphatidylglycerophosphatase and protein-tyrosine phosphatase dephosphorylates PGP to form phosphatidylglycerol (PG). Last, cardiolipin synthase catalyzes the synthesis of cardiolipin by transferring a phosphatidyl group from a second CDP-diacylglycerol to PG. It requires a divalent metal cation cofactor.

Proteins
Glycerol-3-phosphate dehydrogenase [NAD(+)], cytoplasmic (GPD1, P21695); 1-Acyl-sn-glycerol-3-phosphate acyltransferase epsilon (AGPAT5, Q9NUQ2); Phosphatidate cytidylyltransferase 2 (CDS2, O95674); CDP-diacylglycerol--glycerol-3-phosphate 3-phosphatidyltransferase, mitochondrial (PGS1, Q32NB8); Phosphatidylglycerophosphatase and protein-tyrosine phosphatase 1 (PTPMT1, Q8WUK0); Cardiolipin synthase (CRLS1, Q9UJA2); Glycerol-3-phosphate acyltransferase

Genes in the diagram
GPAM

Metabolites
CDP-DG(18:0/22:6(4Z,7Z,10Z,13Z,16Z,19Z)); CDP-DG(22:5(7Z,10Z,13Z,16Z,19Z)/18:2(9Z,12Z)); Coenzyme A; Cytidine monophosphate; Cytidine triphosphate; Dihydroxyacetone phosphate; Docosahexaenoyl-CoA; Glycerol 3-phosphate; Heptadecanoyl-CoA; Hydrogen Ion; LysoPA(18:0/0:0); NAD; NADH; PA(18:0/22:6(4Z,7Z,10Z,13Z,16Z,19Z)); PG(16:0/16:0); PGP(18:0/22:6(4Z,7Z,10Z,13Z,16Z,19Z)); Phosphate; Pyrophosphate; Water

Reactions among these elements
1. Dihydroxyacetone phosphate + NADH => Glycerol 3-phosphate + NAD; catalysed by Glycerol-3-phosphate dehydrogenase [NAD(+)], cytoplasmic (GPD1)
2. LysoPA(18:0/0:0) + Docosahexaenoyl-CoA => PA(18:0/22:6(4Z,7Z,10Z,13Z,16Z,19Z)) + Coenzyme A; catalysed by 1-Acyl-sn-glycerol-3-phosphate acyltransferase epsilon (AGPAT5)
3. Cytidine triphosphate + PA(18:0/22:6(4Z,7Z,10Z,13Z,16Z,19Z)) => Pyrophosphate + CDP-DG(18:0/22:6(4Z,7Z,10Z,13Z,16Z,19Z)); catalysed by Phosphatidate cytidylyltransferase 2 (CDS2)
4. CDP-DG(18:0/22:6(4Z,7Z,10Z,13Z,16Z,19Z)) + Glycerol 3-phosphate => PGP(18:0/22:6(4Z,7Z,10Z,13Z,16Z,19Z)) + Cytidine monophosphate; catalysed by CDP-diacylglycerol--glycerol-3-phosphate 3-phosphatidyltransferase, mitochondrial (PGS1)

References
PMID 16678169, PMID 21173190, PMID 22409430, PMID 18238778, PMID 16460752, PMID 24549054, PMID 7772607, PMID 14702039, PMID 17974005